SRR9275565.asm1 (Gibbons-Lab/2021_microbiome_course_data): Transport, solvent extrusion
Organism: an organism or community that the file does not name
16 reactions and 6 genes.
The model file names no subsystems; reactions are grouped by the subsystem or pathway that their identifiers have in BiGG, VMH, KEGG or MetaCyc, so a group may be only a fragment of its pathway.

1. Ampicilin  transport out via proton antiport TtgABC system  cytoplasmexternal
   Ampicillin [cytosol] + H+ [periplasm] → Ampicillin [extracellular space] + H+ [cytosol]
   Genes: k141_843_33 or (k141_668_112 and k141_676_119 and k141_726_50)

2. Ampicilin  transport out via proton antiport TtgABC system  periplasmexternal
   Ampicillin [periplasm] + H+ [periplasm] → Ampicillin [extracellular space] + H+ [cytosol]
   Genes: k141_843_33 or (k141_668_112 and k141_676_119 and k141_726_50)

3. Chloramphenicol extrusion
   Chloramphenicol [cytosol] + H+ [periplasm] → Chloramphenicol [extracellular space] + H+ [cytosol]
   Genes: k141_843_33 or (k141_668_112 and k141_676_119 and k141_726_50)

4. Chloramphenicol extrusion via ABC system
   ATP [cytosol] + Chloramphenicol [cytosol] + H2O [cytosol] → ADP [cytosol] + Chloramphenicol [extracellular space] + H+ [cytosol] + Phosphate [cytosol]
   Genes: k141_668_184

5. Formaldehyde extrusion pump
   Formaldehyde [cytosol] + H+ [periplasm] → Formaldehyde [extracellular space] + H+ [cytosol]
   Genes: k141_668_112 and k141_676_119

6. Formaldehyde extrusion  pp
   Formaldehyde [cytosol] + H+ [periplasm] → Formaldehyde [periplasm] + H+ [cytosol]
   Genes: k141_573_11

7. Indole transport out via proton antiport  cytosolexternal
   H+ [periplasm] + Indole [cytosol] → H+ [cytosol] + Indole [extracellular space]
   Genes: k141_843_33 or (k141_668_112 and k141_676_119 and k141_726_50)

8. Indole transport out via proton antiport  periplasmexternal
   H+ [periplasm] + Indole [periplasm] → H+ [cytosol] + Indole [extracellular space]
   Genes: k141_843_33 or (k141_668_112 and k141_676_119 and k141_726_50)

9. M xylene  transport out via proton antiport  cytosolexternal
   H+ [periplasm] + M-Xylene [cytosol] → H+ [cytosol] + M-Xylene [extracellular space]
   Genes: k141_843_33 or (k141_668_112 and k141_676_119 and k141_726_50)

10. M xylene transport out via proton antiport  periplasmexternal
   H+ [periplasm] + M-Xylene [periplasm] → H+ [cytosol] + M-Xylene [extracellular space]
   Genes: k141_843_33 or (k141_668_112 and k141_676_119 and k141_726_50)

11. Phenylethanol extrusiont via ABC system
   ATP [cytosol] + H2O [cytosol] + Phenylethyl alcohol [cytosol] → ADP [cytosol] + H+ [cytosol] + Phenylethyl alcohol [extracellular space] + Phosphate [cytosol]
   Genes: k141_668_184

12. P xylene  transport out via proton antiport  cytosolexternal
   H+ [periplasm] + P-methyltoluene [cytosol] → H+ [cytosol] + P-methyltoluene [extracellular space]
   Genes: k141_843_33 or (k141_668_112 and k141_676_119 and k141_726_50)

13. P xylene transport out via proton antiport  periplasmexternal
   H+ [periplasm] + P-methyltoluene [periplasm] → H+ [cytosol] + P-methyltoluene [extracellular space]
   Genes: k141_843_33 or (k141_668_112 and k141_676_119 and k141_726_50)

14. Toluene  transport out via proton antiport  cytosolexternal
   H+ [periplasm] + Toluene [cytosol] → H+ [cytosol] + Toluene [extracellular space]
   Genes: k141_843_33 or (k141_668_112 and k141_676_119 and k141_726_50)

15. Toluene transport out via proton antiport  periplasmexternal
   H+ [periplasm] + Toluene [periplasm] → H+ [cytosol] + Toluene [extracellular space]
   Genes: k141_843_33 or (k141_668_112 and k141_676_119 and k141_726_50)

16. Tetracycline transport via TtgABC  system
   H+ [periplasm] + Tetracycline [cytosol] → H+ [cytosol] + Tetracycline [extracellular space]
   Genes: k141_843_33 or (k141_668_112 and k141_676_119 and k141_726_50)